Monoterpenoid biosynthesis in Rickettsia prowazekii str. NMRC Madrid E
Subsystem of 1290427.3 (emmamglass/PATHGENN), a genome-scale metabolic model of Rickettsia prowazekii str. NMRC Madrid E. It holds 3 reactions and 1 gene.
The model file names no subsystems; reactions are grouped by the subsystem or pathway that their identifiers have in BiGG, VMH, KEGG or MetaCyc, so a group may be only a fragment of its pathway.

reaction | equation | compartment | EC | gene rule | PMID
(-)-Limonene,NADPH:oxygen oxidoreductase (6-hydroxylating) | Limonene + NADPH + O2 + H+ → (-)-trans-Carveol + H2O + NADP | cytosol | 1.14.13.48 | ag:AAC25032 | -
Carveol Dehydrogenase | NADP + (-)-trans-Carveol ⇌ Carvol + NADPH + H+ | cytosol | 1.1.1.243 | ag:AAC25032 | -
(-)-Limonene,NADPH:oxygen oxidoreductase (7-hydroxylating) | NADPH + O2 + H+ + Limonene → Perillyl alcohol + H2O + NADP | cytosol | 1.14.13.49 | ag:AAC25032 | -